AGORA2 Lactobacillus animalis KCTC 3501, a genome-scale metabolic model of Lactobacillus animalis KCTC 3501: subsystems with one or two reactions
Reactions are grouped by the subsystem they have in other AGORA2 strains.

Benzoate degradation
- 2-Hydroxymuconate <-> 4-Oxalocrotonate in the cytoplasm. 4-oxalocrotonate tautomerase (EC 5.3.2.6), encoded by g.3735.peg.1800.
- 2-Carboxy-2,5-dihydro-5-oxofuran-2-acetate + H+ -> 5-Oxo-4,5-dihydrofuran-2-acetate + CO2 in the cytoplasm. 4-carboxymuconolactone decarboxylase (EC 4.1.1.44), encoded by g.3735.peg.757.

Tyrosine metabolism
- 3,4-Dihydroxymandelaldehyde + H+ + NADH <-> 3,4-Dihydroxyphenylethyleneglycol + NAD+ in the cytoplasm. 3, 4-Dihydroxyphenylethyleneglycol:NAD+ Oxidoreductase (EC 1.1.1.1), encoded by g.3735.peg.981 or g.3735.peg.571 or g.3735.peg.448 or g.3735.peg.493 or g.3735.peg.354.
- 2-Oxoglutarate + L-tyrosine <-> 3-(4-hydroxyphenyl)pyruvate + L-glutamate in the cytoplasm. Tyrosine Transaminase (EC 2.6.1.1, 2.6.1.5, 2.6.1.57, 2.6.1.9), encoded by 930942.3.272_21.peg or 930942.3.952_21.peg or 930942.3.982_21.peg.

Beta-alanine metabolism
- 4-Aminobutanal + H2O + NAD+ -> 4-Aminobutanoate + 2 H+ + NADH in the cytoplasm. Aminobutyraldehyde Dehydrogenase (EC 1.2.1.-, 1.2.1.19, 1.2.1.3), encoded by g.3735.peg.1634.

Butanoate metabolism
- (S)-2-Acetolactate + H+ -> (R)-Acetoin + CO2 in the cytoplasm. acetolactate decarboxylase (EC 4.1.1.5), encoded by g.3735.peg.629.
- R R 2 3 Butanediol + NAD+ <-> (R)-Acetoin + H+ + NADH in the cytoplasm. R R butanediol dehydrogenase (EC 1.1.1.4), encoded by g.3735.peg.939.

Fatty acid oxidation
- acyl carrier protein + Acetyl-CoA <-> Acetyl-ACP + CoA in the cytoplasm. Acetyl Coenzyme A Acp Transacylase (EC 2.3.1.38), encoded by g.3735.peg.1787 and (g.3735.peg.1640 or g.3735.peg.1674).
- acyl carrier protein + Malonyl-CoA <-> CoA + Malonyl-[acyl-carrier protein] in the cytoplasm. Malonyl Coenzyme A-Acp Transacylase (EC 2.3.1.85), encoded by g.3735.peg.1598.

Biotin metabolism
- Holocarboxylase (biotin covalent bound to Lys residue of apoC) + ATP + Bicarbonate -> ADP + Carboxybiotin-carboxyl-carrier protein + H+ + phosphate in the cytoplasm. biotin-carboxyl-carrier-protein:carbon-dioxide ligase (ADP-forming), encoded by g.3735.peg.1122 and g.3735.peg.648 and g.3735.peg.1385.
- Biocytin + H2O -> Biotin + L-lysine in the cytoplasm. Biotinidase (Biotin) (EC 3.5.1.12), encoded by g.3735.peg.429.

Heme synthesis
- Fe2+ + Protoporphyrin -> 2 H+ + Protoheme in the cytoplasm. Ferrochelatase, Cytosol, encoded by g.3735.peg.594.

Histidine metabolism
- N-Formimidoyl-L-glutamate + H2O + H+ -> Formamide + L-glutamate in the cytoplasm. formimidoylglutamase (EC 3.5.3.8), encoded by g.3735.peg.877 or g.3735.peg.517.

Heparan sulfate degradation
- H2O + Lactulose -> D-Fructose + D-Galactose in the cytoplasm. B-galactosidase (Lactulose), encoded by 930942.3.1435_15.peg or 930942.3.575_12.peg.

Ascorbate and aldarate metabolism
- D-Galactarate -> 5-Dehydro-4-deoxy-D-glucarate + H2O in the cytoplasm. galactarate dehydratase (EC 4.2.1.42), encoded by g.3735.peg.685.

Lipopolysaccharide biosynthesis
- glucosyl-inner core oligosaccharide lipid A + UDPglucose -> galactosyl-glucosyl-inner core oligosaccharide lipid A + H+ + UDP in the cytoplasm. galactosyltransferase I (LPS core synthesis) (EC 2.4.1.-), encoded by g.3735.peg.284.
- CTP + 3-Deoxy-D-manno-2-octulosonate -> CMP-3-deoxy-D-manno-octulosonate + Diphosphate in the cytoplasm. 3-deoxy-manno-octulosonate cytidylyltransferase (EC 2.7.7.38), encoded by g.3735.peg.136.

tRNA Charging
- ATP + L-glutamate + tRNA (Glu) -> AMP + L-Glutamyl-tRNA(Glu) + Diphosphate in the cytoplasm. Glutamyl-tRNA synthetase (EC 6.1.1.17), encoded by g.3735.peg.1216.

Selenoamino acid metabolism
- H2O + selenomethionine <-> 2-Oxobutanoate + Methaneselenol + Ammonium in the cytoplasm. Cystathionine Gamma-Lyase (EC 4.4.1.1), encoded by 930942.3.126.peg.
- Selenohomocysteine + L-serine -> H2O + Selenocystathionine in the cytoplasm. Selanocystathionine Beta-Synthase (EC 4.2.1.22), encoded by g.3735.peg.907.

Phenylalanine metabolism
- L-Arogenate + Oxaloacetate <-> L-aspartate + Prephenate in the cytoplasm. L-arogenate:2-oxoglutarate aminotransferase (EC 2.6.1.57), encoded by 930942.3.272_21.peg or 930942.3.952_21.peg or 930942.3.982_21.peg.
- 2-Oxoglutarate + L-phenylalanine <-> L-glutamate + keto-phenylpyruvate in the cytoplasm. Phenylalanine Transaminase (EC 2.6.1.1, 2.6.1.42, 2.6.1.5, 2.6.1.57, 2.6.1.58, 2.6.1.9), encoded by 930942.3.272_21.peg or 930942.3.952_21.peg or 930942.3.982_21.peg.

O-glycan degradation
- GT1b + H2O -> N-acetylneuraminate + GD1b in the cytoplasm. Sialidase, Cytosol (Neu2), encoded by g.3735.peg.893 or g.3735.peg.761.

Unassigned
- H+ + Oxaloacetate -> CO2 + Pyruvate in the cytoplasm. Oxaloacetate Decarboxylase (EC 1.1.1.38, 1.1.1.40, 4.1.1.-, 4.1.1.3), encoded by g.3735.peg.1271.
- ATP + D-glycerate -> 3-Phospho-D-glycerate + ADP + H+ in the cytoplasm. ATP:(R)-Glycerate 3-Phosphotransferase Ec:2.7.1.31, encoded by g.3735.peg.257 or g.3735.peg.769 or g.3735.peg.659.

Oxidative phosphorylation
- H2O + Diphosphate -> H+ + 2 phosphate in the cytoplasm. Inorganic Diphosphatase (EC 3.6.1.1), encoded by g.3735.peg.1301.

Vitamin A metabolism
- NAD+ + All-trans-Retinol <-> H+ + NADH + All-trans-Retinal in the cytoplasm. Retinol Dehydrogenase (All-Trans) (EC 1.1.1.1, 1.1.1.105), encoded by g.3735.peg.354 or g.3735.peg.493 or g.3735.peg.448 or g.3735.peg.981 or g.3735.peg.571.

Lipoate metabolism
- ATP + Lipoate <-> lipoyl-AMP(1-) + Diphosphate in the cytoplasm. RE1944 (EC 2.3.1.65), encoded by g.3735.peg.373.

Nucleotide sugar metabolism
- dTDP-glucose(2-) -> dTDP-4-dehydro-6-deoxy-alpha-D-glucose(2-) + H2O in the cytoplasm. DTDPglucose 4, 6-Dehydratase (EC 4.2.1.46), encoded by g.3735.peg.685.

ROS detoxification
- Hydrogen peroxide + Reduced thioredoxin -> 2 H2O + Oxidized thioredoxin in the cytoplasm. hydrogen peroxide reductase (thioredoxin) (EC 1.11.1.7), encoded by g.3735.peg.235 or g.3735.peg.930 or g.3735.peg.1746.

Others
- H2O + Peptide-L-methionine + Oxidized thioredoxin <-> Peptide-L-methionine (R)-S-oxide + Reduced thioredoxin in the cytoplasm. Peptide-methionine thioredoxin-disulfide S-oxidoreductase, encoded by g.3735.peg.523.

Sulfur metabolism
- H+ + NADPH + Oxidized thioredoxin <-> NADP+ + Reduced thioredoxin in the cytoplasm. Thioredoxin reductase (EC 1.8.1.9), encoded by g.3735.peg.1617 or g.3735.peg.25 or g.3735.peg.763.
- 2 Reduced glutathione + thiosulfate(2-) <-> Oxidized glutathione + Hydrogen sulfide + Sulfite in the cytoplasm. Thiosulfate thiol sulfurtransferase, encoded by g.3735.peg.1105 or g.3735.peg.1539.

CoA catabolism
- N-[(R)-pantothenoyl]-L-cysteinate + ATP <-> N-((R)-4-Phosphopantothenoyl)-L-cysteine + ADP + H+ in the cytoplasm. ATP:Pantothenate 4-Phosphotransferase (EC 2.7.1.33), encoded by g.3735.peg.1624.

Bile acid synthesis
- NAD+ + 5beta-cholestane-3alpha,7alpha,26-triol <-> H+ + NADH + 3alpha,7alpha-dihydroxy-5beta-cholestan-26-al in the cytoplasm. Alcohol Dehydrogenase Bile Acid Biosynthesis, encoded by g.3735.peg.981 or g.3735.peg.571 or g.3735.peg.448 or g.3735.peg.493 or g.3735.peg.354.